43995.0 (lanl/friendlyNets): Pyruvate metabolism
Organism: Johnsonella ignava
5 reactions and 7 genes.
The model file names no subsystems; reactions are grouped by the subsystem or pathway that their identifiers have in BiGG, VMH, KEGG or MetaCyc, so a group may be only a fragment of its pathway.

- L-Malate + NAD => NADH + CO2 + Pyruvate in the cytosol. (S)-malate:NAD+ oxidoreductase (decarboxylating) (EC 1.1.1.38, 1.1.1.39), encoded by EHI55404.1.
- H2O + ATP + Pyruvate => Phosphate + AMP + Phosphoenolpyruvate + 3 H+ in the cytosol. ATP:pyruvate,water phosphotransferase (EC 2.7.9.2), encoded by EHI55523.1.
- ATP + Phosphate + Pyruvate => PPi + AMP + Phosphoenolpyruvate + 2 H+ in the cytosol. ATP:pyruvate,phosphate phosphotransferase (EC 2.7.9.1), encoded by EHI54930.1.
- NADP + L-Malate => NADPH + CO2 + Pyruvate in the cytosol. (S)-Malate:NADP+ oxidoreductase(oxaloacetate-decarboxylating) (EC 1.1.1.40), encoded by EHI55896.1.
- Acetyl-CoA + Formate => CoA + Pyruvate in the cytosol. Acetyl-CoA:formate C-acetyltransferase (EC 2.3.1.54), encoded by EHI55993.1 or EHI55087.1 or EHI55991.1.